AGORA2 Bacteroides fragilis CL03T00C08: Citric acid cycle
Organism: Bacteroides fragilis CL03T00C08
18 reactions and 21 genes.

reaction | equation | compartment | EC | gene rule | PMID
ACONTa: aconitase (half-reaction A, Citrate hydro-lyase) | Citrate ⇌ cis-Aconitate + Water | cytosol | 4.2.1.3 | unknown gene and (HMPREF1066_RS03810 or WP_005790686.1) | -
ACONTb: aconitase (half-reaction B, Isocitrate hydro-lyase) | cis-Aconitate + Water ⇌ Isocitrate | cytosol | 4.2.1.3 | unknown gene and (WP_005790686.1 or HMPREF1066_RS03810) | -
ICDHy: Isocitrate Dehydrogenase (NADP) | Isocitrate + Nicotinamide adenine dinucleotide phosphate → 2-Oxoglutarate + Carbon dioxide + Nicotinamide adenine dinucleotide phosphate - reduced | cytosol | 1.1.1.42 | 997878.3.3783_7.peg | -
OOR2r: 2-oxoglutarate synthase (rev) | Carbon dioxide + Reduced ferredoxin + Succinyl-CoA ⇌ 2-Oxoglutarate + Coenzyme A + Oxidized ferredoxin + proton | cytosol | 1.2.7.3 | 997878.3.4552_14.peg or 997878.3.4557_14.peg | -
OAASr: Oxaloacetate synthase, reversible | Citrate + Coenzyme A + proton ⇌ Acetyl-CoA + Water + Oxaloacetate | cytosol | 2.3.3.1, 2.3.3.3, 4.1.3.7 | 997878.3.3782.peg | -
MDH: Malate Dehydrogenase | L-malate + Nicotinamide adenine dinucleotide ⇌ proton + Nicotinamide adenine dinucleotide - reduced + Oxaloacetate | cytosol | 1.1.1.299, 1.1.1.37 | 997878.3.4366_38.peg or 997878.3.515_38.peg | -
OAACLi: ITP oxaloacetate carboxy lyase adding ITP phosphoenolpyruvate forming, irreversible | ITP(3-) + Oxaloacetate → Carbon dioxide + IDP(3-) + Phosphoenolpyruvate | cytosol | - | HMPREF1066_RS08280 or WP_005788745.1 | -
PPCKr: phosphoenolpyruvate carboxykinase | ATP + Oxaloacetate ⇌ ADP + Carbon dioxide + Phosphoenolpyruvate | cytosol | 4.1.1.49 | - | -
OAAKEISO: Oxaloacetate keto-enol-isomerase | Oxaloacetate ⇌ enol-Oxaloacetate | cytosol | - | WP_004308780.1 | -
SUCD4: succinate dehyrdogenase | Flavin adenine dinucleotide reduced + Ubiquinone-8 ⇌ Flavin adenine dinucleotide oxidized + Ubiquinol-8 | cytosol | 1.3.99.1 | HMPREF1066_RS20895 and (WP_005783490.1 or HMPREF1066_RS20900) | -
FRD2: fumarate reductase | Fumarate + Menaquinol 8 → Menaquinone 8 + Succinate | cytosol | 1.3.99.1 | 997878.3.27_25_32.peg or 997878.3.28_22.peg or 997878.3.29_23.peg | -
SUCDimq: succinate dehydrogenase (irreversible) (menaquinone8) | Menaquinone 8 + Succinate → Fumarate + Menaquinol 8 | cytosol | - | 997878.3.27_25_32.peg | -
FRD3: fumarate reductase | 2-Demethylmenaquinol 8 + Fumarate → 2-Demethylmenaquinone 8 + Succinate | cytosol | 1.3.99.1 | 997878.3.27_25_32.peg or 997878.3.28_22.peg or 997878.3.29_23.peg | -
SUCDi: succinate dehydrogenase (irreversible) | Ubiquinone-8 + Succinate → Fumarate + Ubiquinol-8 | cytosol | 1.3.5.2 | 997878.3.27_25_32.peg | -
FRD7: fumarate reductase | Fumarate + Ubiquinol-8 → Ubiquinone-8 + Succinate | cytosol | 1.3.99.1 | - | -
SUCOAS: succinyl-CoA synthetase (ADP-forming) | ATP + Coenzyme A + Succinate ⇌ ADP + hydrogenphosphate + Succinyl-CoA | cytosol | 6.2.1.5 | 997878.3.2284_20.peg or 997878.3.2285_21.peg | -
SUCD1i | Flavin adenine dinucleotide oxidized + Succinate → Flavin adenine dinucleotide reduced + Fumarate | cytosol | - | - | -
FUM: Fumarase | Fumarate + Water ⇌ L-malate | cytosol | 4.2.1.2 | 997878.3.4259_36.peg or 997878.3.721_34.peg | -

Genes: HMPREF1066_RS03810, WP_005790686.1, 997878.3.27_25_32.peg, 997878.3.28_22.peg, 997878.3.29_23.peg, 997878.3.4259_36.peg, 997878.3.721_34.peg, 997878.3.3783_7.peg, 997878.3.4366_38.peg, 997878.3.515_38.peg, HMPREF1066_RS08280, WP_005788745.1, WP_004308780.1, 997878.3.3782.peg, 997878.3.4552_14.peg, 997878.3.4557_14.peg, HMPREF1066_RS20895, WP_005783490.1, HMPREF1066_RS20900, 997878.3.2284_20.peg, 997878.3.2285_21.peg